Cardiolipin Biosynthesis CL(17:0cycw7/15:0cycw5/17:0cycw7/15:0cycw5) (SMP0672923)

Organism: Escherichia coli K-12
Category: Metabolite Pathway / Metabolic
Propagated by homology from SMP0641510

Summary:
Phospholipids are membrane components in E. coli. The major phospholipids of E. coli are phosphatidylethanolamine, phosphatidylglycerol, and cardiolipin. All phospholipids contain sn-glycerol-3-phosphate esterified with fatty acids at the sn-1 and sn-2 positions. The reaction starts from a glycerone phosphate (dihydroxyacetone phosphate) produced in glycolysis. The glycerone phosphate is transformed into an sn-glycerol 3-phosphate (glycerol 3 phosphate) by NADPH-driven glycerol-3-phosphate dehydrogenase. sn-Glycerol 3-phosphate is transformed to a 1-acyl-sn-glycerol 3-phosphate (lysophosphatidic acid). This can be achieved by an sn-glycerol-3-phosphate acyltransferase that interacts either with a long-chain acyl-CoA or with an acyl-[acp]. The 1-acyl-sn-glycerol 3-phosphate is transformed into a 1,2-diacyl-sn-glycerol 3-phosphate (phosphatidic acid) through a 1-acylglycerol-3-phosphate O-acyltransferase. This compound is then converted into a CPD-diacylglycerol through a CTP phosphatidate cytididyltransferase. CPD-diacylglycerol can be transformed either into an L-1-phosphatidylserine or an L-1-phosphatidylglycerol-phosphate through a phosphatidylserine synthase or a phosphatidylglycerophosphate synthase, respectively. The L-1-phosphatidylserine transforms into L-1-phosphatidylethanolamine through a phosphatidylserine decarboxylase. On the other hand, L-1-phosphatidylglycerol-phosphate gets transformed into an L-1-phosphatidyl-glycerol through a phosphatidylglycerophosphatase. These 2 products combine to produce a cardiolipin and an ethanolamine. The L-1 phosphatidyl-glycerol can also interact with cardiolipin synthase resulting in a glycerol and a cardiolipin.

References:
PMID 8041620, PMID 9278503, PMID 16738553, PMID 10074094, PMID 6251087, PMID 6997313, PMID 1557036, PMID 2995358, PMID 2002065, PMID 9205837, PMID 3042771, PMID 7610040, PMID 2846511, PMID 8940025, PMID 9097039, PMID 2846510, PMID 8905232